Fructose and mannose metabolism in Cupriavidus basilensis
Subsystem of KBase model GCF_000832305.1, a genome-scale metabolic model of Cupriavidus basilensis. It holds 5 reactions and 11 genes.
The model file names no subsystems; reactions are grouped by the subsystem or pathway that their identifiers have in BiGG, VMH, KEGG or MetaCyc, so a group may be only a fragment of its pathway.

1. D-Fructose 1-phosphate D-glyceraldehyde-3-phosphate-lyase (rxn01870_c0), EC 4.1.2.13
   D-fructose-1-phosphate <-> Glycerone-phosphate + D-Glyceraldehyde  (cytosol)
   Genes: RR42_RS03215

2. GDP-L-fucose:NADP+ 4-oxidoreductase (3,5-epimerizing) (rxn03962_c0), EC 1.1.1.271
   NADP + GDP-L-fucose <-> NADPH + H+ + GDP-4-dehydro-D-rhamnose  (cytosol)
   Genes: RR42_RS33240 and RR42_RS21005 and RR42_RS34460

3. D-Mannose 6-phosphate 1,6-phosphomutase (rxn01329_c0), EC 5.4.2.8
   D-mannose-6-phosphate <-> D-Mannose1-phosphate  (cytosol)
   Genes: RR42_RS15690

4. GDP:D-mannose-1-phosphate guanylyltransferase (rxn00640_c0), EC 2.7.7.22
   GDP + D-Mannose1-phosphate <-> Phosphate + GDP-mannose  (cytosol)
   Genes: RR42_RS21015 and RR42_RS33245 and RR42_RS34480

5. GDP-mannose 4,6-hydro-lyase (GDP-4-dehydro-6-deoxy-D-mannose-forming) (rxn00642_c0), EC 4.2.1.47
   GDP-mannose -> H2O + GDP-4-dehydro-D-rhamnose  (cytosol)
   Genes: RR42_RS21010 and RR42_RS33235 and RR42_RS34465